AGORA2 Ewingella americana ATCC 33852: Glyoxylate and dicarboxylate metabolism
Organism: Ewingella americana ATCC 33852
11 reactions and 16 genes.

reaction | equation | compartment | EC | gene rule | PMID
Formate Dehydrogenase | Formate + Nicotinamide adenine dinucleotide → Carbon dioxide + Nicotinamide adenine dinucleotide - reduced | cytosol | 1.2.1.2 | (GEAM_RS07925 or GEAM_RS21790) or GEAM_RS17945 | -
glu-L[c]:ferredoxin oxidoreductase (transaminating) | Oxidized ferredoxin + 2 L-glutamate ⇌ 2-Oxoglutarate + Reduced ferredoxin + L-glutamine | cytosol | 1.4.7.1 | GEAM_RS15415 | -
Glyoxylate synthase, reversible | Coenzyme A + proton + L-malate ⇌ Acetyl-CoA + glyoxylate + Water | cytosol | 2.3.3.9 | GEAM_RS16520 | -
glyoxalate carboligase | 2 glyoxylate + proton → 2-Hydroxy-3-oxopropanoate + Carbon dioxide | cytosol | 4.1.1.47 | GEAM_RS00735 | -
hydroxypyruvate isomerase | 3-hydroxypyruvate ⇌ 2-Hydroxy-3-oxopropanoate | cytosol | 5.3.1.22 | GEAM_RS00730 | -
tartronate semialdehyde reductase irreversible | 2-Hydroxy-3-oxopropanoate + proton + Nicotinamide adenine dinucleotide - reduced → D-glycerate + Nicotinamide adenine dinucleotide | cytosol | - | GEAM_RS17380 or GEAM_RS01730 | -
tartronate semialdehyde reductase, NADP | 2-Hydroxy-3-oxopropanoate + proton + Nicotinamide adenine dinucleotide phosphate - reduced ⇌ D-glycerate + Nicotinamide adenine dinucleotide phosphate | cytosol | 1.1.1.60 | GEAM_RS17380 or GEAM_RS01730 | -
Glyoxylate Oxidase | glyoxylate + Water + Nicotinamide adenine dinucleotide → 2 proton + Nicotinamide adenine dinucleotide - reduced + oxalate(2-) | cytosol | - | GEAM_RS02715 or GEAM_RS16215 or GEAM_RS17935 or GEAM_RS20980 | -
Glycolate dehydrogenase (NAD) | glyoxylate + proton + Nicotinamide adenine dinucleotide - reduced → glycolate + Nicotinamide adenine dinucleotide | cytosol | 1.1.1.26 | (GEAM_RS18080 or GEAM_RS09190) and (GEAM_RS09190 or GEAM_RS18080) | -
Glycolate Dehydrogenase (NADP) | glyoxylate + proton + Nicotinamide adenine dinucleotide phosphate - reduced → glycolate + Nicotinamide adenine dinucleotide phosphate | cytosol | 1.1.1.79 | (GEAM_RS09190 or GEAM_RS18080) and (GEAM_RS18080 or GEAM_RS09190) | -
Phosphoglycolate Phosphatase | 2-phosphonatoglycolate(3-) + Water → glycolate + hydrogenphosphate | cytosol | 3.1.3.18 | GEAM_RS17030 | -